One subsystem of newmethylococcus (xinlia/BuildGEM), a genome-scale metabolic model of an organism or community that the file does not name: 3 reactions and 3 genes.

1. alanine racemase, EC 5.1.1.1
   L-Alanine <=> D-Alanine  (cytoplasm)
   Genes: MCA1734

2. D-alanine:D-alanine ligase (ADP-forming), EC 6.3.2.4
   ATP + 2 D-Alanine => Adenosine 5'-diphosphate + Phosphoric acid + D-Ala-D-Ala  (cytoplasm)
   Genes: MCA2426

3. D-Alanine:2-oxoglutarate aminotransferase, EC 2.6.1.21
   Oxoglutaric acid; + D-Alanine <=> pyruvic acid + D-Glutamic acid  (cytoplasm)
   Genes: MCA0106

Genes: MCA2426, MCA0106, MCA1734

Subsystem: D-Alanine metabolism